One subsystem of Path2Models BMID000000141327, a genome-scale metabolic model of Enterobacter aerogenes (strain ATCC 13048 / DSM 30053 / JCM 1235 / KCTC 2190 / NBRC 13534 / NCIMB 10102 / NCTC 10006): 31 reactions and 93 genes.
The model assigns no subsystems; reactions are grouped by the KEGG pathway of their KEGG reaction, so a group may be only a fragment of its pathway. Arrows are two-way because the pipeline did not curate directions.

1. Succinate:CoA ligase (ADP-forming), EC 6.2.1.4, 6.2.1.5
   ADP + phosphate + succinyl-CoA(5-) ⇌ CoA + succinate(2-) + ATP  (intracellular)
   Genes: EAE_14180 or EAE_14185
   KEGG R00405

2. Succinate:(acceptor) oxidoreductase, EC 1.3.5.1, 1.3.99.1
   H(+) + succinate(2-) + FAD ⇌ H(+) + FADH2 + fumarate(2-)  (intracellular)
   Genes: EAE_09225 or EAE_09230 or EAE_09235 or EAE_09240 or EAE_14150 or EAE_14155 or EAE_14160 or EAE_14165 or EAE_18220
   KEGG R00408

3. (S)-malate hydro-lyase (fumarate-forming), EC 4.2.1.2
   H2O + fumarate(2-) ⇌ (S)-malate  (intracellular)
   Genes: EAE_18045 or EAE_18060 or EAE_18205 or MetaCyc_GHNA_3677_MONOMER or MetaCyc_GHNA_3707_MONOMER or MetaCyc_GHNA_3680_MONOMER
   KEGG R01082

4. (S)-malate:NAD+ oxidoreductase, EC 1.1.1.299, 1.1.1.37, 1.1.1.38
   H(+) + NADH(2-) + oxaloacetate ⇌ NAD(+) + (S)-malate  (intracellular)
   Genes: EAE_04590 or MetaCyc_GHNA_928_MONOMER
   KEGG R00342

5. succinyl-CoA:malate CoA-transferase, EC 2.8.3.-
   succinyl-CoA(5-) + (S)-malate ⇌ (S)-malyl-CoA + succinate(2-)  (intracellular)
   Genes: EAE_14180 or EAE_14185
   KEGG R00406

6. (3S)-3-carboxy-3-hydroxypropanoyl-CoA glyoxylate-lyase (acetyl-CoA-forming), EC 4.1.3.24
   acetyl-CoA(4-) + glyoxylate ⇌ (S)-malyl-CoA  (intracellular)
   KEGG R00473

7. (S)-3-Hydroxybutanoyl-CoA:NAD+ oxidoreductase, EC 1.1.1.157, 1.1.1.211, 1.1.1.35
   H(+) + NADH(2-) + acetoacetyl-CoA(4-) ⇌ (S)-3-hydroxybutanoyl-CoA(4-) + NAD(+)  (intracellular)
   Genes: EAE_08050 or EAE_24665 or EAE_17520 or EAE_20480
   KEGG R01975

8. (S)-3-Hydroxybutanoyl-CoA hydro-lyase, EC 4.2.1.-, 4.2.1.116, 4.2.1.17, 4.2.1.55
   H2O + crotonoyl-CoA(4-) ⇌ (S)-3-hydroxybutanoyl-CoA(4-)  (intracellular)
   Genes: EAE_08050 or EAE_20490 or EAE_24665 or MetaCyc_GHNA_4171_MONOMER
   KEGG R03026

9. 5-methyltetrahydrofolate:NAD+ oxidoreductase, EC 1.5.1.20
   H(+) + NADH(2-) + (6R)-5,10-methylenetetrahydrofolate ⇌ 5-methyltetrahydrofolate(2-) + NAD(+)  (intracellular)
   Genes: EAE_07605 or MetaCyc_GHNA_1539_MONOMER
   KEGG R07168

10. isocitrate hydro-lyase (cis-aconitate-forming), EC 4.2.1.3
   H2O + cis-aconitate(3-) ⇌ isocitrate(3-)  (intracellular)
   Genes: EAE_10895 or EAE_11410 or EAE_21330
   KEGG R01900

11. Isocitrate:NADP+ oxidoreductase (decarboxylating), EC 1.1.1.42
   CO(2) + 2-oxoglutarate + NADPH ⇌ NADP(+) + isocitrate(3-)  (intracellular)
   Genes: EAE_16590
   KEGG R00267

12. 3-hydroxypropionate:NADP+ oxidoreductase, EC 1.1.1.-, 1.1.1.298
   H(+) + 3-oxopropanoate + NADPH ⇌ NADP(+) + 3-hydroxypropanoate  (intracellular)
   Genes: EAE_18450 or EAE_16015 or MetaCyc_GHNA_3266_MONOMER or MetaCyc_GHNA_3756_MONOMER
   KEGG R09289

13. 3-oxopropanoate:NADP+ oxidoreductase (CoA-malonylating), EC 1.2.1.-, 1.2.1.18, 1.2.1.75
   H(+) + malonyl-CoA(5-) + NADPH ⇌ CoA + 3-oxopropanoate + NADP(+)  (intracellular)
   Genes: EAE_09795
   KEGG R00740

14. 5,10-methylenetetrahydrofolate:NADP+ oxidoreductase, EC 1.5.1.5
   (6R)-5,10-methylenetetrahydrofolate + NADP(+) ⇌ (6R)-5,10-methenyltetrahydrofolate + NADPH  (intracellular)
   Genes: EAE_13145 or MetaCyc_GHNA_2681_MONOMER
   KEGG R01220

15. 5,10-Methenyltetrahydrofolate 5-hydrolase (decyclizing), EC 3.5.4.9, 6.3.4.3
   H2O + (6R)-5,10-methenyltetrahydrofolate ⇌ H(+) + 10-formyltetrahydrofolate(2-)  (intracellular)
   Genes: EAE_13145 or MetaCyc_GHNA_2681_MONOMER
   KEGG R01655

16. Formate:tetrahydrofolate ligase (ADP-forming), EC 3.5.4.9, 6.3.4.3
   ATP + formate + (6S)-5,6,7,8-tetrahydrofolate ⇌ 10-formyltetrahydrofolate(2-) + ADP + phosphate  (intracellular)
   Genes: EAE_00595 or EAE_08240 or EAE_22795
   KEGG R00943

17. formate:NADP+ oxidoreductase, EC 1.2.1.2, 1.2.1.43
   formate + NADP(+) ⇌ CO(2) + NADPH  (intracellular)
   Genes: EAE_07405 or EAE_07410 or EAE_07415 or EAE_07420 or EAE_17440 or EAE_19855 or EAE_19860 or EAE_19865 or MetaCyc_GHNA_3555_MONOMER or MetaCyc_GHNA_4038_MONOMER
   KEGG R00134

18. phosphate:oxaloacetate carboxy-lyase (adding phosphate;phosphoenolpyruvate-forming), EC 4.1.1.31
   H(+) + oxaloacetate + phosphate ⇌ CO(2) + H2O + phosphoenolpyruvate  (intracellular)
   Genes: EAE_07635 or EAE_05235
   KEGG R00345

19. carbon-monoxide,water:ferredoxin oxidoreductase, EC 1.2.7.4
   CO(2) + reduced ferredoxin ⇌ oxidized ferredoxin + H2O + carbon monoxide(1+)  (intracellular)
   Genes: EAE_17615
   KEGG R07157

20. pyruvate:ferredoxin 2-oxidoreductase (CoA-acetylating), EC 1.2.7.-, 1.2.7.1
   H(+) + CO(2) + reduced ferredoxin + acetyl-CoA(4-) ⇌ CoA + oxidized ferredoxin + pyruvate  (intracellular)
   Genes: EAE_10070 or EAE_11380 or EAE_11385 or EAE_11390 or EAE_14720 or EAE_15120 or EAE_22035 or EAE_20590
   KEGG R01196

21. 2-oxoglutarate:ferredoxin oxidoreductase (decarboxylating), EC 1.2.7.3
   2 H(+) + CO(2) + 2 reduced ferredoxin + succinyl-CoA(5-) ⇌ CoA + 2 oxidized ferredoxin + 2-oxoglutarate  (intracellular)
   Genes: EAE_11390 or EAE_14170 or EAE_14175
   KEGG R01197

22. ATP:pyruvate,water phosphotransferase, EC 2.7.9.2
   H2O + pyruvate + ATP ⇌ 2 H(+) + AMP + phosphoenolpyruvate + phosphate  (intracellular)
   Genes: EAE_17080 or EAE_17165 or EAE_22820 or MetaCyc_GHNA_3483_MONOMER
   KEGG R00199

23. Pyruvate:carbon-dioxide ligase (ADP-forming), EC 6.4.1.1
   pyruvate + ATP + bicarbonate ⇌ H(+) + oxaloacetate + ADP + phosphate  (intracellular)
   Genes: EAE_04545 or EAE_04560 or EAE_10935
   KEGG R00344

24. acetyl-CoA:oxaloacetate C-acetyltransferase [(pro-S)-carboxymethyl-forming, ADP-phosphorylating], EC 2.3.3.8, 4.1.3.6
   CoA + citrate + ATP ⇌ acetyl-CoA(4-) + oxaloacetate + ADP + phosphate  (intracellular)
   Genes: EAE_14145 or EAE_00020 or EAE_00025 or EAE_00030 or EAE_10950 or EAE_10955 or EAE_10960
   KEGG R00352

25. Acetate:CoA ligase (AMP-forming), EC 6.2.1.1
   diphosphate(3-) + AMP + acetyl-CoA(4-) ⇌ CoA + acetate + ATP  (intracellular)
   Genes: EAE_08630 or MetaCyc_GHNA_1768_MONOMER
   KEGG R00235

26. ATP:acetate phosphotransferase, EC 2.7.2.1, 2.7.2.15
   acetyl phosphate(2-) + ADP ⇌ acetate + ATP  (intracellular)
   Genes: EAE_24470 or MetaCyc_GHNA_4955_MONOMER
   KEGG R00315

27. Acetyl-CoA:acetyl-CoA C-acetyltransferase, EC 2.3.1.16, 2.3.1.9
   CoA + acetoacetyl-CoA(4-) ⇌ 2 acetyl-CoA(4-)  (intracellular)
   Genes: EAE_02245 or EAE_17525
   KEGG R00238

28. acetyl-CoA:phosphate acetyltransferase, EC 2.3.1.8
   CoA + acetyl phosphate(2-) ⇌ acetyl-CoA(4-) + phosphate  (intracellular)
   Genes: EAE_10055 or EAE_24475 or MetaCyc_GHNA_4956_MONOMER
   KEGG R00230

29. Acetyl-CoA:carbon-dioxide ligase (ADP-forming), EC 6.4.1.2
   H(+) + malonyl-CoA(5-) + ADP + phosphate ⇌ acetyl-CoA(4-) + ATP + bicarbonate  (intracellular)
   Genes: EAE_04695 or EAE_04700 or EAE_11720 or EAE_24580
   KEGG R00742

30. citrate hydro-lyase (cis-aconitate-forming), EC 4.2.1.3, 4.2.1.4
   H2O + cis-aconitate(3-) ⇌ citrate  (intracellular)
   Genes: EAE_10895 or EAE_11410 or EAE_21330 or MetaCyc_GHNA_2326_MONOMER or MetaCyc_GHNA_4330_MONOMER
   KEGG R01325

31. 3-Hydroxypropionyl-CoA hydro-lyase, EC 4.2.1.116, 4.2.1.17
   H2O + acryloyl-CoA(4-) ⇌ 3-hydroxypropanoyl-CoA(4-)  (intracellular)
   Genes: EAE_08050 or EAE_20490 or EAE_24665
   KEGG R03045

Genes: EAE_08630, MetaCyc_GHNA_1768_MONOMER, EAE_14180, EAE_14185, EAE_18045, EAE_18060, EAE_18205, MetaCyc_GHNA_3677_MONOMER, MetaCyc_GHNA_3707_MONOMER, MetaCyc_GHNA_3680_MONOMER, EAE_10895, EAE_11410, EAE_21330, MetaCyc_GHNA_2326_MONOMER, MetaCyc_GHNA_4330_MONOMER, EAE_04590, MetaCyc_GHNA_928_MONOMER, EAE_08050, EAE_24665, EAE_17520, EAE_20480, EAE_20490, MetaCyc_GHNA_4171_MONOMER, EAE_02245, EAE_17525, EAE_18450, EAE_16015, MetaCyc_GHNA_3266_MONOMER, MetaCyc_GHNA_3756_MONOMER, EAE_10055, EAE_24475, MetaCyc_GHNA_4956_MONOMER, EAE_24470, MetaCyc_GHNA_4955_MONOMER, EAE_16590, EAE_07635, EAE_05235, EAE_17080, EAE_17165, EAE_22820, MetaCyc_GHNA_3483_MONOMER, EAE_04695, EAE_04700, EAE_11720, EAE_24580, EAE_09795, EAE_09225, EAE_09230, EAE_09235, EAE_09240, EAE_14150, EAE_14155, EAE_14160, EAE_14165, EAE_18220, EAE_07605, MetaCyc_GHNA_1539_MONOMER, EAE_13145, MetaCyc_GHNA_2681_MONOMER, EAE_17615, EAE_00595, EAE_08240, EAE_22795, EAE_10070, EAE_11380, EAE_11385, EAE_11390, EAE_14720, EAE_15120, EAE_22035, EAE_20590, EAE_14145, EAE_00020, EAE_00025, EAE_00030, EAE_10950, EAE_10955, EAE_10960, EAE_04545, EAE_04560, EAE_10935, EAE_14170, EAE_14175, EAE_07405, EAE_07410, EAE_07415, EAE_07420, EAE_17440, EAE_19855, EAE_19860, EAE_19865, MetaCyc_GHNA_3555_MONOMER, MetaCyc_GHNA_4038_MONOMER

Subsystem: Carbon fixation pathways in prokaryotes